Gut microbiome atlas model msp_0140: Exchange and demand reactions
Organism: Klebsiella oxytoca (metagenomic species pangenome msp_0140)
141 reactions.

Boundary reactions, boundary, both ways: Cl-; Cu2+; Mg; Ca2+; H2O; H2; Fe2+; fe3; L-Alanine; L-Arginine; L-Asparagine; L-Aspartate; L-Cysteine; L-Glutamate; L-Glutamine; L-Histidine; L-Isoleucine; L-Leucine; L-Lysine; L-Methionine; L-Phenylalanine; L-Threonine; L-Tryptophan; L-Tyrosine; L-Valine; Glycine; L-Proline; Mn2+; Co2+; Folate; H+; Zn2+; L-Serine.

Boundary reactions, boundary, enters the system: Sulfate; Phosphate; D-Glucose; Adenosine; AMP; Deoxyadenosine; Deoxycytidine; D-Ribose; Heme; HYXN; Inosine; LACT; L-Arabinose; Maltose; Niacin; Pyridoxal; Riboflavin; Thyminose; Uracil; Uridine; PAN; D-Fructose; D-Mannose; beta D-Galactose; Starch; Melibiose; N2.

Boundary reactions, boundary, leaves the system: NH3; Biomass; Butyrate; D-Lactate; Ethanol; Formate; L-Lactate; Propionate; CO2; Acetate; Succinate; H2S; Acetaldehyde; Choline; Acetoacetate; Formaldehyde; Fumarate; indol; Isovaleric acid.

Boundary reactions, boundary, closed by default: Nitrite; O2; Amylotriose; BIOT; Cytidine; Cytosine; D-Alanine; Deoxyguanosine; Deoxyinosine; Deoxyuridine; D-Serine; GLUM; Glycerol; GSH; Guanine; Homocysteine; L-Inositol; Ornithine; PPi; XAN; 5'-Deoxyadenosine; Calomide; Carnosine; Cbl; Citrate; Cys-Gly; Dulcose; Glycolaldehyde; Maltohexaose; Methanol; N-Acetyl-D-glucosamine; Putrescine; Sorbitol; Spermidine; Sucrose; Taurine; Thiamin; TRHL; Oxidized glutathione; Adenine; Nicotinamide; 4-Hydroxybenzoate; D-Glutamate; N-Acetyl-D-mannosamine; Siroheme; Selenate; Menaquinone 7; 2-Demethylmenaquinone 8; Menaquinone 8; Ubiquinone-8; ABEE; Neu5Ac; Nicotinamide ribonucleotide; 1,2-Diacyl-sn-glycerol dioctadecanoyl; Cholesterol; L-Rhamnose; L-Fucose; Arabinan; Amylose; Melitose; H2O2; Sulfite.